MetaCyc:cyanide detoxification I in an organism or community that the file does not name
Subsystem of Model Exported from COBRA Toolbox (emilpaulitz/PCM), a genome-scale metabolic model of an organism or community that the file does not name. It holds 3 reactions.

- H2O, water + 3-Cyano-L-alanine + 0.44804 prot_standard → L-Asparagine in the chloroplast. L-asparagine hydro-lyase (3-cyanoalanine-forming) (EC 3.5.5.4, 4.2.1.65), no gene assigned. Evidence and GPR from Uniprot or BRENDA
- Cysteine + Hydrogen cyanide + 0.44804 prot_standard → H+, proton + 3-Cyano-L-alanine + Hydrosulfide in the chloroplast. L-cysteine hydrogen-sulfide-lyase (adding HCN) (EC 4.4.1.9), no gene assigned. Evidence and GPR from Uniprot or BRENDA
- H+, proton + 3-Cyano-L-alanine + Hydrosulfide + 0.44804 prot_standard → Cysteine + Hydrogen cyanide in the chloroplast. L-cysteine hydrogen-sulfide-lyase (adding HCN) (reversible) (EC 4.4.1.9), no gene assigned. Evidence and GPR from Uniprot or BRENDA